Pathway: Lipoic acid metabolism - Spiroplasma mirum GNAT3597
KEGG pathway satr00785
Organism: Spiroplasma mirum GNAT3597 (Prokaryotes > Bacteria > Mycoplasmatota > Spiroplasma)
The steps and any description are KEGG's general ones. This genome's genes are matched to them by orthology.
Class: Metabolism > Metabolism of cofactors and vitamins

[Pyruvate oxidation, pyruvate => acetyl-CoA (module M00307, complete in this genome)]
Step 1: Pyruvate + Thiamin diphosphate => 2-(alpha-Hydroxyethyl)thiamine diphosphate. Pyruvate + Thiamin diphosphate <=> 2-(alpha-Hydroxyethyl)thiamine diphosphate + CO2 (R00014, EC 1.2.4.1). Catalysed by pyruvate dehydrogenase E1 component subunit alpha: pdhA (SATRI_v1c03670); pyruvate dehydrogenase E1 component subunit beta: pdhB (SATRI_v1c03680).
Step 2: 2-(alpha-Hydroxyethyl)thiamine diphosphate + Enzyme N6-(lipoyl)lysine <=> [Dihydrolipoyllysine-residue acetyltransferase] S-acetyldihydrolipoyllysine + Thiamin diphosphate (R03270, EC 1.2.4.1). Catalysed by pyruvate dehydrogenase E1 component subunit alpha: pdhA; pyruvate dehydrogenase E1 component subunit beta: pdhB.
Step 3: [Dihydrolipoyllysine-residue acetyltransferase] S-acetyldihydrolipoyllysine => Acetyl-CoA + Enzyme N6-(dihydrolipoyl)lysine. Acetyl-CoA + Enzyme N6-(dihydrolipoyl)lysine <=> CoA + [Dihydrolipoyllysine-residue acetyltransferase] S-acetyldihydrolipoyllysine (R02569, EC 2.3.1.12). Catalysed by pyruvate dehydrogenase E2 component (dihydrolipoyllysine-residue acetyltransferase): pdhC (SATRI_v1c03690).
  Alternative to steps 1-3: Pyruvate => Acetyl-CoA. Pyruvate + CoA + NAD+ <=> Acetyl-CoA + CO2 + NADH + H+ (R00209, EC 1.2.1.104). Catalysed by pyruvate dehydrogenase E1 component subunit alpha: pdhA; pyruvate dehydrogenase E1 component subunit beta: pdhB; dihydrolipoyl dehydrogenase: pdhD (SATRI_v1c03700); pyruvate dehydrogenase E2 component (dihydrolipoyllysine-residue acetyltransferase): pdhC.
Step 4: Enzyme N6-(dihydrolipoyl)lysine <=> Enzyme N6-(lipoyl)lysine. Enzyme N6-(dihydrolipoyl)lysine + NAD+ <=> Enzyme N6-(lipoyl)lysine + NADH + H+ (R07618, EC 1.8.1.4). Catalysed by dihydrolipoyl dehydrogenase: pdhD.

[Further reactions]
  Dihydrolipoylprotein <=> Lipoylprotein. Dihydrolipoylprotein + NAD+ <=> Lipoylprotein + NADH + H+ (R03815, EC 1.8.1.4). Catalysed by dihydrolipoyl dehydrogenase: pdhD.
  (R)-Lipoate => Lipoyl-AMP. ATP + (R)-Lipoate <=> Diphosphate + Lipoyl-AMP (R07770, EC 6.3.1.20). Catalysed by lipoate---protein ligase: lplA (SATRI_v1c03660).
  Octanoic acid => [Lipoyl-carrier protein E2]-N6-octanoyl-L-lysine. ATP + Octanoic acid + Lipoyl-carrier protein E2 <=> [Lipoyl-carrier protein E2]-N6-octanoyl-L-lysine + AMP + Diphosphate (R12429, EC 6.3.1.20). Catalysed by lipoate---protein ligase: lplA.
  (R)-Lipoate => Lipoylprotein. ATP + (R)-Lipoate + Glycine cleavage system H <=> Lipoylprotein + AMP + Diphosphate (R12433, EC 6.3.1.20). Catalysed by lipoate---protein ligase: lplA.
  Dihydrolipoate => Dihydrolipoyl-AMP. ATP + Dihydrolipoate <=> Dihydrolipoyl-AMP + Diphosphate (R12434). Catalysed by lipoate---protein ligase: lplA.
  (R)-Lipoate => Enzyme N6-(lipoyl)lysine. ATP + (R)-Lipoate + Lipoyl-carrier protein E2 <=> Enzyme N6-(lipoyl)lysine + AMP + Diphosphate (R12449, EC 6.3.1.20). Catalysed by lipoate---protein ligase: lplA.

[Modules complete in this genome]
  Pyruvate oxidation, pyruvate => acetyl-CoA (M00307)
